bin.4.permissive (franciscozorrilla/metaGEM): Transport, Inner Membrane
Organism: an organism or community that the file does not name
45 reactions and 3 genes.
The model file names no subsystems; reactions are grouped by the subsystem or pathway that their identifiers have in BiGG, VMH, KEGG or MetaCyc, so a group may be only a fragment of its pathway.

- 1,2-Diacyl-sn-glycerol (didodecanoyl, n-C12:0) [periplasm] → 1,2-Diacyl-sn-glycerol (didodecanoyl, n-C12:0) [cytosol]. 1,2 diacylglycerol transport via flipping (periplasm to cytoplasm, n-C12:0), no gene assigned.
- 1,2-Diacyl-sn-glycerol (ditetradecanoyl, n-C14:0) [periplasm] → 1,2-Diacyl-sn-glycerol (ditetradecanoyl, n-C14:0) [cytosol]. 1,2 diacylglycerol transport via flipping (periplasm to cytoplasm, n-C14:0), no gene assigned.
- 1,2-Diacyl-sn-glycerol (ditetradec-7-enoyl, n-C14:1) [periplasm] → 1,2-Diacyl-sn-glycerol (ditetradec-7-enoyl, n-C14:1) [cytosol]. 1,2 diacylglycerol transport via flipping (periplasm to cytoplasm, n-C14:1), no gene assigned.
- 1,2-Diacyl-sn-glycerol (dihexadecanoyl, n-C16:0) [periplasm] → 1,2-Diacyl-sn-glycerol (dihexadecanoyl, n-C16:0) [cytosol]. 1,2 diacylglycerol transport via flipping (periplasm to cytoplasm, n-C16:0), no gene assigned.
- 1,2-Diacyl-sn-glycerol (dioctadecanoyl, n-C18:0) [periplasm] → 1,2-Diacyl-sn-glycerol (dioctadecanoyl, n-C18:0) [cytosol]. 1,2 diacylglycerol transport via flipping (periplasm to cytoplasm, n-C18:0), no gene assigned.
- 1,2-Diacyl-sn-glycerol (dioctadec-11-enoyl, n-C18:1) [periplasm] → 1,2-Diacyl-sn-glycerol (dioctadec-11-enoyl, n-C18:1) [cytosol]. 1,2 diacylglycerol transport via flipping (periplasm to cytoplasm, n-C18:1), no gene assigned.
- 2-tetradecanoyl-sn-glycerol 3-phosphate [periplasm] → 2-tetradecanoyl-sn-glycerol 3-phosphate [cytosol]. 2-Acyl-sn-glycero-3-phosphatidate (n-C14:0) transporter via facilitated diffusion (periplasm), no gene assigned.
- 2-Acyl-sn-glycero-3-phosphoethanolamine (n-C12:0) [periplasm] → 2-Acyl-sn-glycero-3-phosphoethanolamine (n-C12:0) [cytosol]. 2-Acyl-sn-glycero-3-phosphoethanolamine (n-C12:0) transporter via facilitated diffusion (periplasm), no gene assigned.
- 2-Acyl-sn-glycero-3-phosphoethanolamine (n-C14:0) [periplasm] → 2-Acyl-sn-glycero-3-phosphoethanolamine (n-C14:0) [cytosol]. 2-Acyl-sn-glycero-3-phosphoethanolamine (n-C14:0) transporter via facilitated diffusion (periplasm), no gene assigned.
- 2-Acyl-sn-glycero-3-phosphoethanolamine (n-C16:0) [periplasm] → 2-Acyl-sn-glycero-3-phosphoethanolamine (n-C16:0) [cytosol]. 2-Acyl-sn-glycero-3-phosphoethanolamine (n-C16:0) transporter via facilitated diffusion (periplasm), no gene assigned.
- 2-Acyl-sn-glycero-3-phosphoethanolamine (n-C18:0) [periplasm] → 2-Acyl-sn-glycero-3-phosphoethanolamine (n-C18:0) [cytosol]. 2-Acyl-sn-glycero-3-phosphoethanolamine (n-C18:0) transporter via facilitated diffusion (periplasm), no gene assigned.
- 2-Acyl-sn-glycero-3-phosphoethanolamine (n-C18:1) [periplasm] → 2-Acyl-sn-glycero-3-phosphoethanolamine (n-C18:1) [cytosol]. 2-Acyl-sn-glycero-3-phosphoethanolamine (n-C18:1) transporter via facilitated diffusion (periplasm), no gene assigned.
- 2-Acyl-sn-glycero-3-phosphoglycerol (n-C12:0) [periplasm] → 2-Acyl-sn-glycero-3-phosphoglycerol (n-C12:0) [cytosol]. 2-Acyl-sn-glycero-3-phosphoglycerol (n-C12:0) transporter via facilitated diffusion (periplasm), no gene assigned.
- 2-Acyl-sn-glycero-3-phosphoglycerol (n-C14:0) [periplasm] → 2-Acyl-sn-glycero-3-phosphoglycerol (n-C14:0) [cytosol]. 2-Acyl-sn-glycero-3-phosphoglycerol (n-C14:0) transporter via facilitated diffusion (periplasm), no gene assigned.
- 2-Acyl-sn-glycero-3-phosphoglycerol (n-C14:1) [periplasm] → 2-Acyl-sn-glycero-3-phosphoglycerol (n-C14:1) [cytosol]. 2-Acyl-sn-glycero-3-phosphoglycerol (n-C14:1) transporter via facilitated diffusion (periplasm), no gene assigned.
- 2-Acyl-sn-glycero-3-phosphoglycerol (n-C16:0) [periplasm] → 2-Acyl-sn-glycero-3-phosphoglycerol (n-C16:0) [cytosol]. 2-Acyl-sn-glycero-3-phosphoglycerol (n-C16:0) transporter via facilitated diffusion (periplasm), no gene assigned.
- 2-Acyl-sn-glycero-3-phosphoglycerol (n-C16:1) [periplasm] → 2-Acyl-sn-glycero-3-phosphoglycerol (n-C16:1) [cytosol]. 2-Acyl-sn-glycero-3-phosphoglycerol (n-C16:1) transporter via facilitated diffusion (periplasm), no gene assigned.
- 2-Acyl-sn-glycero-3-phosphoglycerol (n-C18:0) [periplasm] → 2-Acyl-sn-glycero-3-phosphoglycerol (n-C18:0) [cytosol]. 2-Acyl-sn-glycero-3-phosphoglycerol (n-C18:0) transporter via facilitated diffusion (periplasm), no gene assigned.
- 2-Acyl-sn-glycero-3-phosphoglycerol (n-C18:1) [periplasm] → 2-Acyl-sn-glycero-3-phosphoglycerol (n-C18:1) [cytosol]. 2-Acyl-sn-glycero-3-phosphoglycerol (n-C18:1) transporter via facilitated diffusion (periplasm), no gene assigned.
- H+ [periplasm] + 4-Hydroxy-L-threonine [periplasm] ⇌ 4-Hydroxy-L-threonine [cytosol] + H+ [cytosol]. 4-hydroxy-L-threonine transport, no gene assigned.
- Adenine [periplasm] + H+ [periplasm] ⇌ Adenine [cytosol] + H+ [cytosol]. Adenine transport via proton symport (reversible) (periplasm), no gene assigned.
- ATP [cytosol] + H2O [cytosol] + D-Alanyl-D-alanine [periplasm] → ADP [cytosol] + D-Alanyl-D-alanine [cytosol] + H+ [cytosol] + Phosphate [cytosol]. D-alanyl-D-alanine (DalaDala) transport via ABC system (periplasm), encoded by NODE_39_length_21892_cov_5_070797.
- ATP [cytosol] + H2O [cytosol] + Cys-Gly [periplasm] → ADP [cytosol] + Cys-Gly [cytosol] + H+ [cytosol] + Phosphate [cytosol]. L-Cysteinylglycine (Cys-Gly) transport via ABC system (periplasm), encoded by NODE_39_length_21892_cov_5_070797.
- Phosphoenolpyruvate [cytosol] + D-Glucose [periplasm] → D-Glucose 6-phosphate [cytosol] + Pyruvate [cytosol]. D-glucose transport via PEP:Pyr PTS (periplasm), encoded by NODE_93_length_6990_cov_5_267628.
- H2O [periplasm] ⇌ H2O [cytosol]. H2O transport via diffusion (periplasm), spontaneous (no gene).
- H+ [periplasm] + L-Histidine [periplasm] ⇌ H+ [cytosol] + L-Histidine [cytosol]. L-histidine reversible transport via proton symport (periplasm), no gene assigned.
- ATP [cytosol] + H2O [cytosol] + 1,2-didodecanoyl-sn-glycerol 3-phosphate [cytosol] → ADP [cytosol] + H+ [cytosol] + Phosphate [cytosol] + 1,2-didodecanoyl-sn-glycerol 3-phosphate [periplasm]. Phosphatidate transport via ABC system (n-C12:0, periplasm), encoded by NODE_47_length_18956_cov_4_571557.
- ATP [cytosol] + H2O [cytosol] + 1,2-ditetradecanoyl-sn-glycerol 3-phosphate [cytosol] → ADP [cytosol] + H+ [cytosol] + Phosphate [cytosol] + 1,2-ditetradecanoyl-sn-glycerol 3-phosphate [periplasm]. Phosphatidate transport via ABC system (n-C14:0, periplasm), encoded by NODE_47_length_18956_cov_4_571557.
- ATP [cytosol] + H2O [cytosol] + 1,2-ditetradec-7-enoyl-sn-glycerol 3-phosphate [cytosol] → ADP [cytosol] + H+ [cytosol] + Phosphate [cytosol] + 1,2-ditetradec-7-enoyl-sn-glycerol 3-phosphate [periplasm]. Phosphatidate transport via ABC system (n-C14:1, periplasm), encoded by NODE_47_length_18956_cov_4_571557.
- ATP [cytosol] + H2O [cytosol] + 1,2-dihexadecanoyl-sn-glycerol 3-phosphate [cytosol] → ADP [cytosol] + H+ [cytosol] + Phosphate [cytosol] + 1,2-dihexadecanoyl-sn-glycerol 3-phosphate [periplasm]. Phosphatidate transport via ABC system (n-C16:0, periplasm), encoded by NODE_47_length_18956_cov_4_571557.
- ATP [cytosol] + H2O [cytosol] + 1,2-dioctadecanoyl-sn-glycerol 3-phosphate [cytosol] → ADP [cytosol] + H+ [cytosol] + Phosphate [cytosol] + 1,2-dioctadecanoyl-sn-glycerol 3-phosphate [periplasm]. Phosphatidate transport via ABC system (n-C18:0, periplasm), encoded by NODE_47_length_18956_cov_4_571557.
- ATP [cytosol] + H2O [cytosol] + 1,2-dioctadec-11-enoyl-sn-glycerol 3-phosphate [cytosol] → ADP [cytosol] + H+ [cytosol] + Phosphate [cytosol] + 1,2-dioctadec-11-enoyl-sn-glycerol 3-phosphate [periplasm]. Phosphatidate transport via ABC system (n-C18:1, periplasm), encoded by NODE_47_length_18956_cov_4_571557.
- ATP [cytosol] + H2O [cytosol] + Phosphatidylethanolamine (didodecanoyl, n-C12:0) [cytosol] → ADP [cytosol] + H+ [cytosol] + Phosphate [cytosol] + Phosphatidylethanolamine (didodecanoyl, n-C12:0) [periplasm]. Phosphatidylethanolamine transport via ABC system (n-C12:0, periplasm), encoded by NODE_47_length_18956_cov_4_571557.
- ATP [cytosol] + H2O [cytosol] + Phosphatidylethanolamine (ditetradecanoyl, n-C14:0) [cytosol] → ADP [cytosol] + H+ [cytosol] + Phosphate [cytosol] + Phosphatidylethanolamine (ditetradecanoyl, n-C14:0) [periplasm]. Phosphatidylethanolamine transport via ABC system (n-C14:0, periplasm), encoded by NODE_47_length_18956_cov_4_571557.
- ATP [cytosol] + H2O [cytosol] + Phosphatidylethanolamine (dihexadecanoyl, n-C16:0) [cytosol] → ADP [cytosol] + H+ [cytosol] + Phosphate [cytosol] + Phosphatidylethanolamine (dihexadecanoyl, n-C16:0) [periplasm]. Phosphatidylethanolamine transport via ABC system (n-C16:0, periplasm), encoded by NODE_47_length_18956_cov_4_571557.
- ATP [cytosol] + H2O [cytosol] + Phosphatidylethanolamine (dioctadecanoyl, n-C18:0) [cytosol] → ADP [cytosol] + H+ [cytosol] + Phosphate [cytosol] + Phosphatidylethanolamine (dioctadecanoyl, n-C18:0) [periplasm]. Phosphatidylethanolamine transport via ABC system (n-C18:0, periplasm), encoded by NODE_47_length_18956_cov_4_571557.
- ATP [cytosol] + H2O [cytosol] + Phosphatidylethanolamine (dioctadec-11-enoyl, n-C18:1) [cytosol] → ADP [cytosol] + H+ [cytosol] + Phosphate [cytosol] + Phosphatidylethanolamine (dioctadec-11-enoyl, n-C18:1) [periplasm]. Phosphatidylethanolamine transport via ABC system (n-C18:1, periplasm), encoded by NODE_47_length_18956_cov_4_571557.
- ATP [cytosol] + H2O [cytosol] + Phosphatidylglycerol (didodecanoyl, n-C12:0) [cytosol] → ADP [cytosol] + H+ [cytosol] + Phosphate [cytosol] + Phosphatidylglycerol (didodecanoyl, n-C12:0) [periplasm]. Phosphatidylglycerol transport via ABC system (n-C12:0, periplasm), encoded by NODE_47_length_18956_cov_4_571557.
- ATP [cytosol] + H2O [cytosol] + Phosphatidylglycerol (ditetradecanoyl, n-C14:0) [cytosol] → ADP [cytosol] + H+ [cytosol] + Phosphate [cytosol] + Phosphatidylglycerol (ditetradecanoyl, n-C14:0) [periplasm]. Phosphatidylglycerol transport via ABC system (n-C14:0, periplasm), encoded by NODE_47_length_18956_cov_4_571557.
- ATP [cytosol] + H2O [cytosol] + Phosphatidylglycerol (ditetradec-7-enoyl, n-C14:1) [cytosol] → ADP [cytosol] + H+ [cytosol] + Phosphate [cytosol] + Phosphatidylglycerol (ditetradec-7-enoyl, n-C14:1) [periplasm]. Phosphatidylglycerol transport via ABC system (n-C14:1, periplasm), encoded by NODE_47_length_18956_cov_4_571557.
- ATP [cytosol] + H2O [cytosol] + Phosphatidylglycerol (dihexadecanoyl, n-C16:0) [cytosol] → ADP [cytosol] + H+ [cytosol] + Phosphate [cytosol] + Phosphatidylglycerol (dihexadecanoyl, n-C16:0) [periplasm]. Phosphatidylglycerol transport via ABC system (n-C16:0, periplasm), encoded by NODE_47_length_18956_cov_4_571557.
- ATP [cytosol] + H2O [cytosol] + Phosphatidylglycerol (dihexadec-9-enoyl, n-C16:1) [cytosol] → ADP [cytosol] + H+ [cytosol] + Phosphate [cytosol] + Phosphatidylglycerol (dihexadec-9-enoyl, n-C16:1) [periplasm]. Phosphatidylglycerol transport via ABC system (n-C16:1, periplasm), encoded by NODE_47_length_18956_cov_4_571557.
- ATP [cytosol] + H2O [cytosol] + Phosphatidylglycerol (dioctadecanoyl, n-C18:0) [cytosol] → ADP [cytosol] + H+ [cytosol] + Phosphate [cytosol] + Phosphatidylglycerol (dioctadecanoyl, n-C18:0) [periplasm]. Phosphatidylglycerol transport via ABC system (n-C18:0, periplasm), encoded by NODE_47_length_18956_cov_4_571557.
- ATP [cytosol] + H2O [cytosol] + Phosphatidylglycerol (dioctadec-11-enoyl, n-C18:1) [cytosol] → ADP [cytosol] + H+ [cytosol] + Phosphate [cytosol] + Phosphatidylglycerol (dioctadec-11-enoyl, n-C18:1) [periplasm]. Phosphatidylglycerol transport via ABC system (n-C18:1, periplasm), encoded by NODE_47_length_18956_cov_4_571557.
- Xanthine [periplasm] ⇌ Xanthine [cytosol]. Xanthine reversible transport (periplasm), no gene assigned.

Genes: NODE_39_length_21892_cov_5_070797, NODE_93_length_6990_cov_5_267628, NODE_47_length_18956_cov_4_571557